Cardiolipin Biosynthesis CL(18:1(9Z)/14:0/22:5(7Z,10Z,13Z,16Z,19Z)/16:1(9Z)) (SMP0291455)

Organism: Mus musculus
Category: Metabolite Pathway / Metabolic

Description:
Cardiolipin (CL) is an important component of the inner mitochondrial membrane where it constitutes about 20% of the total lipid composition. It is essential for the optimal function of numerous enzymes that are involved in mitochondrial energy metabolism (Wikipedia). Cardiolipin biosynthesis occurs mainly in the mitochondria, but there also exists an alternative synthesis route for CDP-diacylglycerol that takes place in the endoplasmic reticulum. This second route may supplement this pathway. All membrane-localized enzymes are coloured dark green in the image. First, dihydroxyacetone phosphate (or glycerone phosphate) from glycolysis is used by the cytosolic enzyme glycerol-3-phosphate dehydrogenase [NAD(+)] to synthesize sn-glycerol 3-phosphate. Second, the mitochondrial outer membrane enzyme glycerol-3-phosphate acyltransferase esterifies an acyl-group to the sn-1 position of sn-glycerol 3-phosphate to form 1-acyl-sn-glycerol 3-phosphate (lysophosphatidic acid or LPA). Third, the enzyme 1-acyl-sn-glycerol-3-phosphate acyltransferase converts LPA into phosphatidic acid (PA or 1,2-diacyl-sn-glycerol 3-phosphate) by esterifying an acyl-group to the sn-2 position of the glycerol backbone. PA is then transferred to the inner mitochondrial membrane to continue cardiolipin synthesis. Fourth, magnesium-dependent phosphatidate cytidylyltransferase catalyzes the conversion of PA into CDP-diacylglycerol. Fifth, CDP-diacylglycerol--glycerol-3-phosphate 3-phosphatidyltransferase synthesizes phosphatidylglycerophosphate (PGP). Sixth, phosphatidylglycerophosphatase and protein-tyrosine phosphatase dephosphorylates PGP to form phosphatidylglycerol (PG). Last, cardiolipin synthase catalyzes the synthesis of cardiolipin by transferring a phosphatidyl group from a second CDP-diacylglycerol to PG. It requires a divalent metal cation cofactor.

References:
PMID 3027100, PMID 3755721, PMID 3015943, PMID 1721057, PMID 16682971, PMID 16141072